Pathway: Lipoic acid metabolism - Enterococcus faecalis Symbioflor 1
KEGG pathway efs00785
Organism: Enterococcus faecalis Symbioflor 1 (Prokaryotes > Bacteria > Bacilli > Enterococcus)
The steps and any description are KEGG's general ones. This genome's genes are matched to them by orthology.
Class: Metabolism > Metabolism of cofactors and vitamins

Pyruvate oxidation, pyruvate => acetyl-CoA (module M00307, complete in this genome)
1. Pyruvate + Thiamin diphosphate => 2-(alpha-Hydroxyethyl)thiamine diphosphate. Pyruvate + Thiamin diphosphate <=> 2-(alpha-Hydroxyethyl)thiamine diphosphate + CO2 (R00014, EC 1.2.4.1). Catalysed by pyruvate dehydrogenase E1 component subunit alpha: pdhA (EFS1_1172); pyruvate dehydrogenase E1 component subunit beta: pdhB (EFS1_1173).
2. 2-(alpha-Hydroxyethyl)thiamine diphosphate + Enzyme N6-(lipoyl)lysine <=> [Dihydrolipoyllysine-residue acetyltransferase] S-acetyldihydrolipoyllysine + Thiamin diphosphate (R03270, EC 1.2.4.1). Catalysed by pyruvate dehydrogenase E1 component subunit alpha: pdhA; pyruvate dehydrogenase E1 component subunit beta: pdhB.
3. [Dihydrolipoyllysine-residue acetyltransferase] S-acetyldihydrolipoyllysine => Acetyl-CoA + Enzyme N6-(dihydrolipoyl)lysine. Acetyl-CoA + Enzyme N6-(dihydrolipoyl)lysine <=> CoA + [Dihydrolipoyllysine-residue acetyltransferase] S-acetyldihydrolipoyllysine (R02569, EC 2.3.1.12). Catalysed by pyruvate dehydrogenase E2 component (dihydrolipoyllysine-residue acetyltransferase): pdhC (EFS1_1174).
  Alternative to steps 1-3: Pyruvate => Acetyl-CoA. Pyruvate + CoA + NAD+ <=> Acetyl-CoA + CO2 + NADH + H+ (R00209, EC 1.2.1.104). Catalysed by pyruvate dehydrogenase E1 component subunit alpha: pdhA; pyruvate dehydrogenase E1 component subunit beta: pdhB; dihydrolipoyl dehydrogenase: pdhD (EFS1_1175), bkdD (EFS1_1417); pyruvate dehydrogenase E2 component (dihydrolipoyllysine-residue acetyltransferase): pdhC. Alternatively: 2 Reduced ferredoxin + Acetyl-CoA + CO2 + 2 H+ <=> 2 Oxidized ferredoxin + Pyruvate + CoA (R01196, EC 1.2.7.1). Catalysed by pyruvate-ferredoxin/flavodoxin oxidoreductase: EFS1_1758, EFS1_2037. Alternatively: Pyruvate + CoA + Oxidized flavodoxin <=> Acetyl-CoA + CO2 + Reduced flavodoxin (R10866, EC 1.2.8.1). Catalysed by pyruvate-ferredoxin/flavodoxin oxidoreductase: EFS1_1758, EFS1_2037.
4. Enzyme N6-(dihydrolipoyl)lysine <=> Enzyme N6-(lipoyl)lysine. Enzyme N6-(dihydrolipoyl)lysine + NAD+ <=> Enzyme N6-(lipoyl)lysine + NADH + H+ (R07618, EC 1.8.1.4). Catalysed by dihydrolipoyl dehydrogenase: pdhD, bkdD.

Further reactions
  Dihydrolipoylprotein => Enzyme N6-(dihydrolipoyl)lysine. Dihydrolipoylprotein + Lipoyl-carrier protein E2 <=> Glycine cleavage system H + Enzyme N6-(dihydrolipoyl)lysine (R12432, EC 2.3.1.204). Catalysed by lipoyl-[GcvH]:protein N-lipoyltransferase: EFS1_0971.
  Dihydrolipoylprotein <=> Lipoylprotein. Dihydrolipoylprotein + NAD+ <=> Lipoylprotein + NADH + H+ (R03815, EC 1.8.1.4). Catalysed by dihydrolipoyl dehydrogenase: pdhD, bkdD.
  Links Enzyme N6-(dihydrolipoyl)lysine + 2-Methylpropanoyl-CoA and [Dihydrolipoyllysine-residue (2-methylpropanoyl)transferase] S-(2-methylpropanoyl)dihydrolipoyllysine. 2-Methylpropanoyl-CoA + Enzyme N6-(dihydrolipoyl)lysine <=> CoA + [Dihydrolipoyllysine-residue (2-methylpropanoyl)transferase] S-(2-methylpropanoyl)dihydrolipoyllysine (R02662, EC 2.3.1.168). Catalysed by 2-oxoisovalerate dehydrogenase E2 component (dihydrolipoyl transacylase): bkdC (EFS1_1414).
  Links Enzyme N6-(dihydrolipoyl)lysine + (S)-2-Methylbutanoyl-CoA and [Dihydrolipoyllysine-residue (2-methylpropanoyl)transferase] S-(2-methylbutanoyl)dihydrolipoyllysine. (S)-2-Methylbutanoyl-CoA + Enzyme N6-(dihydrolipoyl)lysine <=> CoA + [Dihydrolipoyllysine-residue (2-methylpropanoyl)transferase] S-(2-methylbutanoyl)dihydrolipoyllysine (R03174, EC 2.3.1.168). Catalysed by 2-oxoisovalerate dehydrogenase E2 component (dihydrolipoyl transacylase): bkdC.
  Links Enzyme N6-(dihydrolipoyl)lysine + 3-Methylbutanoyl-CoA and [Dihydrolipoyllysine-residue (2-methylpropanoyl)transferase] S-(3-methylbutanoyl)dihydrolipoyllysine. 3-Methylbutanoyl-CoA + Enzyme N6-(dihydrolipoyl)lysine <=> CoA + [Dihydrolipoyllysine-residue (2-methylpropanoyl)transferase] S-(3-methylbutanoyl)dihydrolipoyllysine (R04097, EC 2.3.1.168). Catalysed by 2-oxoisovalerate dehydrogenase E2 component (dihydrolipoyl transacylase): bkdC.
  Links Thiamin diphosphate + 3-Methyl-2-oxobutanoic acid and 2-Methyl-1-hydroxypropyl-ThPP. 3-Methyl-2-oxobutanoic acid + Thiamin diphosphate <=> 2-Methyl-1-hydroxypropyl-ThPP + CO2 (R07599, EC 1.2.4.4). Catalysed by 2-oxoisovalerate dehydrogenase E1 component subunit alpha: bkdA (EFS1_1416); 2-oxoisovalerate dehydrogenase E1 component subunit beta: bkdB (EFS1_1415).
  Links 2-Methyl-1-hydroxypropyl-ThPP + Enzyme N6-(lipoyl)lysine and Thiamin diphosphate + [Dihydrolipoyllysine-residue (2-methylpropanoyl)transferase] S-(2-methylpropanoyl)dihydrolipoyllysine. 2-Methyl-1-hydroxypropyl-ThPP + Enzyme N6-(lipoyl)lysine <=> [Dihydrolipoyllysine-residue (2-methylpropanoyl)transferase] S-(2-methylpropanoyl)dihydrolipoyllysine + Thiamin diphosphate (R07600, EC 1.2.4.4). Catalysed by 2-oxoisovalerate dehydrogenase E1 component subunit alpha: bkdA; 2-oxoisovalerate dehydrogenase E1 component subunit beta: bkdB.
  Links Thiamin diphosphate + 4-Methyl-2-oxopentanoate and 3-Methyl-1-hydroxybutyl-ThPP. 4-Methyl-2-oxopentanoate + Thiamin diphosphate <=> 3-Methyl-1-hydroxybutyl-ThPP + CO2 (R07601, EC 1.2.4.4). Catalysed by 2-oxoisovalerate dehydrogenase E1 component subunit alpha: bkdA; 2-oxoisovalerate dehydrogenase E1 component subunit beta: bkdB.
  Links 3-Methyl-1-hydroxybutyl-ThPP + Enzyme N6-(lipoyl)lysine and Thiamin diphosphate + [Dihydrolipoyllysine-residue (2-methylpropanoyl)transferase] S-(3-methylbutanoyl)dihydrolipoyllysine. 3-Methyl-1-hydroxybutyl-ThPP + Enzyme N6-(lipoyl)lysine <=> [Dihydrolipoyllysine-residue (2-methylpropanoyl)transferase] S-(3-methylbutanoyl)dihydrolipoyllysine + Thiamin diphosphate (R07602, EC 1.2.4.4). Catalysed by 2-oxoisovalerate dehydrogenase E1 component subunit alpha: bkdA; 2-oxoisovalerate dehydrogenase E1 component subunit beta: bkdB.
  Links Thiamin diphosphate + (S)-3-Methyl-2-oxopentanoic acid and 2-Methyl-1-hydroxybutyl-ThPP. (S)-3-Methyl-2-oxopentanoic acid + Thiamin diphosphate <=> 2-Methyl-1-hydroxybutyl-ThPP + CO2 (R07603, EC 1.2.4.4). Catalysed by 2-oxoisovalerate dehydrogenase E1 component subunit alpha: bkdA; 2-oxoisovalerate dehydrogenase E1 component subunit beta: bkdB.
  Links 2-Methyl-1-hydroxybutyl-ThPP + Enzyme N6-(lipoyl)lysine and Thiamin diphosphate + [Dihydrolipoyllysine-residue (2-methylpropanoyl)transferase] S-(2-methylbutanoyl)dihydrolipoyllysine. 2-Methyl-1-hydroxybutyl-ThPP + Enzyme N6-(lipoyl)lysine <=> [Dihydrolipoyllysine-residue (2-methylpropanoyl)transferase] S-(2-methylbutanoyl)dihydrolipoyllysine + Thiamin diphosphate (R07604, EC 1.2.4.4). Catalysed by 2-oxoisovalerate dehydrogenase E1 component subunit alpha: bkdA; 2-oxoisovalerate dehydrogenase E1 component subunit beta: bkdB.
  (R)-Lipoate => Lipoyl-AMP. ATP + (R)-Lipoate <=> Diphosphate + Lipoyl-AMP (R07770, EC 6.3.1.20). Catalysed by lipoate---protein ligase: lplA-1 (EFS1_0496), lplA-2 (EFS1_2206).
  Octanoic acid => [Lipoyl-carrier protein E2]-N6-octanoyl-L-lysine. ATP + Octanoic acid + Lipoyl-carrier protein E2 <=> [Lipoyl-carrier protein E2]-N6-octanoyl-L-lysine + AMP + Diphosphate (R12429, EC 6.3.1.20). Catalysed by lipoate---protein ligase: lplA-1, lplA-2.
  (R)-Lipoate => Lipoylprotein. ATP + (R)-Lipoate + Glycine cleavage system H <=> Lipoylprotein + AMP + Diphosphate (R12433, EC 6.3.1.20). Catalysed by lipoate---protein ligase: lplA-1, lplA-2.
  Dihydrolipoate => Dihydrolipoyl-AMP. ATP + Dihydrolipoate <=> Dihydrolipoyl-AMP + Diphosphate (R12434). Catalysed by lipoate---protein ligase: lplA-1, lplA-2.
  (R)-Lipoate => Enzyme N6-(lipoyl)lysine. ATP + (R)-Lipoate + Lipoyl-carrier protein E2 <=> Enzyme N6-(lipoyl)lysine + AMP + Diphosphate (R12449, EC 6.3.1.20). Catalysed by lipoate---protein ligase: lplA-1, lplA-2.

Other genes on the map
  EFS1_2015: glycine cleavage system H protein [K02437]

Modules complete in this genome
  Pyruvate oxidation, pyruvate => acetyl-CoA (M00307)
